One subsystem of NT5040 (franciscozorrilla/melanie_screen_GEMs), a genome-scale metabolic model of an organism or community that the file does not name: 8 reactions and 7 genes.
The model file names no subsystems; reactions are grouped by the subsystem or pathway that their identifiers have in BiGG, VMH, KEGG or MetaCyc, so a group may be only a fragment of its pathway.

reaction | equation | compartment | EC | gene rule | PMID
Alanine racemase | L-Alanine ⇌ D-Alanine | cytosol | 5.1.1.1 | NZ_DS499516_1_235 | -
L-alanine transaminase | 2-Oxoglutarate + L-Alanine ⇌ L-Glutamate + Pyruvate | cytosol | 2.6.1.2 | NZ_DS499516_1_95 | -
Aspartate transaminase | 2-Oxoglutarate + L-Aspartate ⇌ L-Glutamate + Oxaloacetate | cytosol | 2.6.1.1 | NZ_DS499545_1_47 | -
Aspartate semialdehyde dehydrogenase  irreversible | 4-Phospho-L-aspartate + H+ + NADPH → L-Aspartate 4-semialdehyde + NADP+ + Phosphate | cytosol | 1.2.1.11 | NZ_DS499547_1_94 | -
L-asparaginase | L-Asparagine + H2O → L-Aspartate + Ammonium | periplasm | 3.5.1.38 | - | -
L-asparaginase | L-Asparagine + H2O → L-Aspartate + Ammonium | cytosol | 3.5.1.38 | NZ_DS499531_1_21 | -
Asparagine synthase (glutamine-hydrolysing) | L-Aspartate + ATP + L-Glutamine + H2O → AMP + L-Asparagine + L-Glutamate + H+ + Diphosphate | cytosol | 6.3.5.4 | NZ_DS499535_1_3 | -
L-aspartate oxidase | L-Aspartate + H2O + O2 → Hydrogen peroxide + Ammonium + Oxaloacetate | cytosol | 1.4.3.2 | NZ_DS499514_1_14 | -

Subsystem: Alanine and Aspartate Metabolism